One subsystem of Gut microbiome atlas model msp_0573, a genome-scale metabolic model of Eggerthella lenta (metagenomic species pangenome msp_0573): 3 reactions.
The model file names no subsystems; reactions are grouped by the subsystem or pathway that their identifiers have in BiGG, VMH, KEGG or MetaCyc, so a group may be only a fragment of its pathway.

1. Aldehyde:NAD+ oxidoreductase, EC 1.2.1.3
   H2O + NAD + Perillaldehyde → NADH + 2 H+ + Perillic acid  (cytosol)

2. cis-2-Methyl-5-isopropylhexa-2,5-dienoyl-CoA hydro-lyase, EC 4.2.1.17
   H2O + cis-2-Methyl-5-isopropylhexa-2,5-dienoyl-CoA ⇌ 3-Hydroxy-2,6-dimethyl-5-methylene-heptanoyl-CoA  (cytosol)

3. trans-2-Methyl-5-isopropylhexa-2,5-dienoyl-CoA hydro-lyase, EC 4.2.1.17
   H2O + trans-2-Methyl-5-isopropylhexa-2,5-dienoyl-CoA ⇌ 3-Hydroxy-2,6-dimethyl-5-methylene-heptanoyl-CoA  (cytosol)

Subsystem: Limonene and pinene degradation